A KEGG organism pathway
Organism: Escherichia coli O7:K1 IAI39 (ExPEC) (Prokaryotes > Bacteria > Enterobacteria > Escherichia) (part 2 of 2)
Projected from a reference pathway through KEGG orthologs, so not all of it need apply to this organism.

Reaction sequence 10:
3) 2-Oxo-3-hydroxy-4-phosphobutanoate <=> O-Phospho-4-hydroxy-L-threonine. O-Phospho-4-hydroxy-L-threonine + 2-Oxoglutarate <=> 2-Oxo-3-hydroxy-4-phosphobutanoate + L-Glutamate (R05085, EC 2.6.1.52). Catalysed by phosphoserine aminotransferase: serC (ECIAI39_2241).
4) O-Phospho-4-hydroxy-L-threonine => 2-Amino-3-oxo-4-phosphonooxybutyrate. O-Phospho-4-hydroxy-L-threonine + NAD+ <=> 2-Amino-3-oxo-4-phosphonooxybutyrate + NADH + H+ (R05681, EC 1.1.1.262). Catalysed by 4-hydroxythreonine-4-phosphate dehydrogenase: pdxA (ECIAI39_0055).
5) 2-Amino-3-oxo-4-phosphonooxybutyrate => 3-Amino-2-oxopropyl phosphate. 2-Amino-3-oxo-4-phosphonooxybutyrate <=> 3-Amino-2-oxopropyl phosphate + CO2 (R07406, EC 1.1.1.262). Catalysed by 4-hydroxythreonine-4-phosphate dehydrogenase: pdxA.
6) 3-Amino-2-oxopropyl phosphate => Pyridoxine phosphate. 3-Amino-2-oxopropyl phosphate + 1-Deoxy-D-xylulose 5-phosphate <=> Pyridoxine phosphate + Orthophosphate + 2 H2O (R05838, EC 2.6.99.2). Catalysed by pyridoxine 5-phosphate synthase: pdxJ (ECIAI39_2769).
7) Pyridoxine phosphate => Pyridoxal phosphate. Pyridoxine phosphate + Oxygen <=> Hydrogen peroxide + Pyridoxal phosphate (R00278, EC 1.4.3.5). Catalysed by pyridoxamine 5'-phosphate oxidase: pdxH (ECIAI39_1417).

Reaction sequence 11:
1) L-Glutamine => Carbamoyl phosphate. 2 ATP + L-Glutamine + HCO3- + H2O <=> 2 ADP + Orthophosphate + L-Glutamate + Carbamoyl phosphate (R00575, EC 6.3.5.5). Catalysed by carbamoyl-phosphate synthase large subunit: carB (ECIAI39_0034); carbamoyl-phosphate synthase small subunit: carA (ECIAI39_0033).
2) Carbamoyl phosphate => N-Carbamoyl-L-aspartate. Carbamoyl phosphate + L-Aspartate <=> Orthophosphate + N-Carbamoyl-L-aspartate (R01397, EC 2.1.3.2). Catalysed by aspartate carbamoyltransferase catalytic subunit: pyrB (ECIAI39_4720); aspartate carbamoyltransferase regulatory subunit: pyrI (ECIAI39_4719).
3) N-Carbamoyl-L-aspartate => (S)-Dihydroorotate. (S)-Dihydroorotate + H2O <=> N-Carbamoyl-L-aspartate (R01993, EC 3.5.2.3). Catalysed by dihydroorotase: pyrC (ECIAI39_2101).
4) (S)-Dihydroorotate => Orotate. (S)-Dihydroorotate + Quinone <=> Orotate + Hydroquinone (R01868, EC 1.3.5.2). Catalysed by dihydroorotate dehydrogenase: pyrD (ECIAI39_2202).
5) Orotate + 5-Phospho-alpha-D-ribose 1-diphosphate => Orotidine 5'-phosphate. Orotidine 5'-phosphate + Diphosphate <=> Orotate + 5-Phospho-alpha-D-ribose 1-diphosphate (R01870, EC 2.4.2.10). Catalysed by orotate phosphoribosyltransferase: pyrE (ECIAI39_4161).
6) Orotidine 5'-phosphate => UMP. Orotidine 5'-phosphate <=> UMP + CO2 (R00965, EC 4.1.1.23). Catalysed by orotidine-5'-phosphate decarboxylase: pyrF (ECIAI39_1622).

Reaction sequence 12:
1) UMP <=> UDP. ATP + UMP <=> ADP + UDP (R00158, EC 2.7.4.22). Catalysed by uridylate kinase: pyrH (ECIAI39_0173).
2) UDP <=> UTP. ATP + UDP <=> ADP + UTP (R00156, EC 2.7.4.6). Catalysed by nucleoside-diphosphate kinase: ndk (ECIAI39_2719).
3) UTP => CTP. ATP + UTP + Ammonia <=> ADP + Orthophosphate + CTP (R00571, EC 6.3.4.2). Catalysed by CTP synthase: pyrG (ECIAI39_3199). Alternatively: ATP + UTP + L-Glutamine + H2O <=> ADP + Orthophosphate + CTP + L-Glutamate (R00573, EC 6.3.4.2). Catalysed by CTP synthase: pyrG.
4) CTP <=> CDP. ATP + CDP <=> ADP + CTP (R00570, EC 2.7.4.6). Catalysed by nucleoside-diphosphate kinase: ndk.

Reaction sequence 13:
1) L-Aspartate => Iminoaspartate. L-Aspartate + Oxygen <=> Iminoaspartate + Hydrogen peroxide (R00481, EC 1.4.3.16). Catalysed by L-aspartate oxidase: nadB (ECIAI39_2779).
2) Iminoaspartate => Quinolinate. Quinolinate + 2 H2O + Orthophosphate <=> Iminoaspartate + Glycerone phosphate (R04292, EC 2.5.1.72). Catalysed by quinolinate synthase: nadA (ECIAI39_0718).
3) Quinolinate => Nicotinate D-ribonucleotide. Nicotinate D-ribonucleotide + Diphosphate + CO2 <=> Quinolinate + 5-Phospho-alpha-D-ribose 1-diphosphate (R03348, EC 2.4.2.19). Catalysed by nicotinate-nucleotide pyrophosphorylase (carboxylating): nadC (ECIAI39_0109).
4) Nicotinate D-ribonucleotide => Deamino-NAD+. ATP + Nicotinate D-ribonucleotide <=> Diphosphate + Deamino-NAD+ (R03005, EC 2.7.7.18). Catalysed by nicotinate-nucleotide adenylyltransferase: nadD (ECIAI39_0614).
5) Deamino-NAD+ => NAD+. ATP + Deamino-NAD+ + Ammonia <=> AMP + Diphosphate + NAD+ (R00189, EC 6.3.1.5). Catalysed by NAD+ synthase: nadE (ECIAI39_1314).

Reaction sequence 14:
1) L-Valine <=> 3-Methyl-2-oxobutanoic acid. L-Valine + 2-Oxoglutarate <=> 3-Methyl-2-oxobutanoic acid + L-Glutamate (R01214, EC 2.6.1.42). Catalysed by branched-chain amino acid aminotransferase: ilvE (ECIAI39_3016).
2) 3-Methyl-2-oxobutanoic acid => 2-Dehydropantoate. 5,10-Methylenetetrahydrofolate + 3-Methyl-2-oxobutanoic acid + H2O <=> Tetrahydrofolate + 2-Dehydropantoate (R01226, EC 2.1.2.11). Catalysed by 3-methyl-2-oxobutanoate hydroxymethyltransferase: panB (ECIAI39_0135).
3) 2-Dehydropantoate => (R)-Pantoate. (R)-Pantoate + NADP+ <=> 2-Dehydropantoate + NADPH + H+ (R02472, EC 1.1.1.169). Catalysed by 2-dehydropantoate 2-reductase: panE (ECIAI39_0251).
4) New starting compound: L-Aspartate => beta-Alanine. L-Aspartate <=> beta-Alanine + CO2 (R00489, EC 4.1.1.11). Catalysed by aspartate 1-decarboxylase: panD (ECIAI39_0131).
5) (R)-Pantoate + beta-Alanine => Pantothenate. ATP + (R)-Pantoate + beta-Alanine <=> AMP + Diphosphate + Pantothenate (R02473, EC 6.3.2.1). Catalysed by pantoate--beta-alanine ligase: panC (ECIAI39_0134).

Reaction sequence 15:
1) Pantothenate => D-4'-Phosphopantothenate. ATP + Pantothenate <=> ADP + D-4'-Phosphopantothenate (R03018, EC 2.7.1.33). Catalysed by type I pantothenate kinase: coaA (ECIAI39_4363).
2) D-4'-Phosphopantothenate => (R)-4'-Phosphopantothenoyl-L-cysteine. CTP + D-4'-Phosphopantothenate + L-Cysteine <=> CMP + Diphosphate + (R)-4'-Phosphopantothenoyl-L-cysteine (R04231, EC 6.3.2.5). Catalysed by phosphopantothenoylcysteine decarboxylase / phosphopantothenate---cysteine ligase: dfp (ECIAI39_4157).
3) (R)-4'-Phosphopantothenoyl-L-cysteine => Pantetheine 4'-phosphate. (R)-4'-Phosphopantothenoyl-L-cysteine <=> Pantetheine 4'-phosphate + CO2 (R03269, EC 4.1.1.36). Catalysed by phosphopantothenoylcysteine decarboxylase / phosphopantothenate---cysteine ligase: dfp.
4) Pantetheine 4'-phosphate => Dephospho-CoA. ATP + Pantetheine 4'-phosphate <=> Diphosphate + Dephospho-CoA (R03035, EC 2.7.7.3). Catalysed by pantetheine-phosphate adenylyltransferase: coaD (ECIAI39_4152).
5) Dephospho-CoA => CoA. ATP + Dephospho-CoA <=> ADP + CoA (R00130, EC 2.7.1.24). Catalysed by dephospho-CoA kinase: coaE (ECIAI39_0104).

Reaction sequence 16:
1) Pimeloyl-[acyl-carrier protein] => 8-Amino-7-oxononanoate. Pimeloyl-[acyl-carrier protein] + L-Alanine <=> 8-Amino-7-oxononanoate + Acyl-carrier protein + CO2 (R10124, EC 2.3.1.47). Catalysed by 8-amino-7-oxononanoate synthase: bioF (ECIAI39_0752).
2) New starting compound: Pimeloyl-CoA => 8-Amino-7-oxononanoate. Pimeloyl-CoA + L-Alanine <=> 8-Amino-7-oxononanoate + CoA + CO2 (R03210, EC 2.3.1.47). Catalysed by 8-amino-7-oxononanoate synthase: bioF.
3) 8-Amino-7-oxononanoate => 7,8-Diaminononanoate. S-Adenosyl-L-methionine + 8-Amino-7-oxononanoate <=> S-Adenosyl-4-methylthio-2-oxobutanoate + 7,8-Diaminononanoate (R03231, EC 2.6.1.62). Catalysed by adenosylmethionine---8-amino-7-oxononanoate aminotransferase: bioA (ECIAI39_0750).
4) 7,8-Diaminononanoate => Dethiobiotin. ATP + 7,8-Diaminononanoate + CO2 <=> ADP + Orthophosphate + Dethiobiotin (R03182, EC 6.3.3.3). Catalysed by dethiobiotin synthetase: bioD (ECIAI39_0754), ynfK (ECIAI39_1465).
5) Dethiobiotin => Biotin. Dethiobiotin + Sulfur donor + 2 S-Adenosyl-L-methionine + 2 e- + 2 H+ <=> Biotin + 2 L-Methionine + 2 5'-Deoxyadenosine (R01078, EC 2.8.1.6). Catalysed by biotin synthase: bioB (ECIAI39_0751).

Reaction sequence 17:
1) GTP => (8S)-3',8-Cyclo-7,8-dihydroguanosine 5'-triphosphate. GTP + S-Adenosyl-L-methionine + Reduced acceptor <=> (8S)-3',8-Cyclo-7,8-dihydroguanosine 5'-triphosphate + 5'-Deoxyadenosine + L-Methionine + Acceptor (R09394, EC 4.1.99.22). Catalysed by GTP 3',8-cyclase: moaA (ECIAI39_0757).
2) (8S)-3',8-Cyclo-7,8-dihydroguanosine 5'-triphosphate => Precursor Z. (8S)-3',8-Cyclo-7,8-dihydroguanosine 5'-triphosphate + H2O <=> Precursor Z + Diphosphate (R11372, EC 4.6.1.17). Catalysed by cyclic pyranopterin monophosphate synthase: moaC (ECIAI39_0759).
3) Precursor Z => Molybdopterin. Precursor Z + 2 Thiocarboxy-[sulfur-carrier protein] <=> Molybdopterin + 2 Sulfur-carrier protein (R09395, EC 2.8.1.12). Catalysed by molybdopterin synthase catalytic subunit: moaE (ECIAI39_0761).
4) Molybdopterin => Adenylated molybdopterin. ATP + Molybdopterin <=> Diphosphate + Adenylated molybdopterin (R09726, EC 2.7.7.75). Catalysed by molybdopterin adenylyltransferase: moaB (ECIAI39_0758); molybdopterin adenylyltransferase: mogA (ECIAI39_0009).
5) Adenylated molybdopterin => Molybdoenzyme molybdenum cofactor. Adenylated molybdopterin + Molybdate <=> Molybdoenzyme molybdenum cofactor + AMP + H2O (R09735, EC 2.10.1.1). Catalysed by molybdopterin molybdotransferase: moeA (ECIAI39_0804).

Reaction sequence 18:
1) IMP => N6-(1,2-Dicarboxyethyl)-AMP. GTP + IMP + L-Aspartate <=> GDP + Orthophosphate + N6-(1,2-Dicarboxyethyl)-AMP (R01135, EC 6.3.4.4). Catalysed by adenylosuccinate synthase: purA (ECIAI39_4642).
2) N6-(1,2-Dicarboxyethyl)-AMP => AMP. N6-(1,2-Dicarboxyethyl)-AMP <=> Fumarate + AMP (R01083, EC 4.3.2.2). Catalysed by adenylosuccinate lyase: purB (ECIAI39_2006).
3) AMP => ADP. ATP + AMP <=> 2 ADP (R00127, EC 2.7.4.3). Catalysed by adenylate kinase: adk (ECIAI39_0197).
4) ADP => ATP. ATP + NDP <=> ADP + Nucleoside triphosphate (R00331, EC 2.7.4.6). Catalysed by nucleoside-diphosphate kinase: ndk.

Reaction sequence 19:
1) Octanoyl-[acp] => [Lipoyl-carrier protein E2]-N6-octanoyl-L-lysine. Octanoyl-[acp] + Lipoyl-carrier protein E2 <=> [Lipoyl-carrier protein E2]-N6-octanoyl-L-lysine + Acyl-carrier protein (R12427, EC 2.3.1.181). Catalysed by lipoyl(octanoyl) transferase: lipB (ECIAI39_0605).
2) [Lipoyl-carrier protein E2]-N6-octanoyl-L-lysine => Enzyme N6-(dihydrolipoyl)lysine. [Lipoyl-carrier protein E2]-N6-octanoyl-L-lysine + [Fe-S] cluster scaffold protein carrying a [4Fe-4S]2+ cluster + 2 S-Adenosyl-L-methionine + 2 Reduced [2Fe-2S] ferredoxin + 8 H+ <=> Enzyme N6-(dihydrolipoyl)lysine + [Fe-S] cluster scaffold protein + 2 Hydrogen sulfide + 4 Fe2+ + 2 L-Methionine + 2 5'-Deoxyadenosine + 2 Oxidized [2Fe-2S] ferredoxin (R12423, EC 2.8.1.8). Catalysed by lipoyl synthase: lipA (ECIAI39_0603).
3) From the substrate of step 1: Octanoyl-[acp] => [Glycine cleavage system H]-N6-octanoyl-L-lysine. Octanoyl-[acp] + Glycine cleavage system H <=> [Glycine cleavage system H]-N6-octanoyl-L-lysine + Acyl-carrier protein (R12428, EC 2.3.1.181). Catalysed by lipoyl(octanoyl) transferase: lipB.
4) [Glycine cleavage system H]-N6-octanoyl-L-lysine => Dihydrolipoylprotein. [Glycine cleavage system H]-N6-octanoyl-L-lysine + [Fe-S] cluster scaffold protein carrying a [4Fe-4S]2+ cluster + 2 S-Adenosyl-L-methionine + 2 Reduced [2Fe-2S] ferredoxin + 8 H+ <=> Dihydrolipoylprotein + [Fe-S] cluster scaffold protein + 2 Hydrogen sulfide + 4 Fe2+ + 2 L-Methionine + 2 5'-Deoxyadenosine + 2 Oxidized [2Fe-2S] ferredoxin (R12424, EC 2.8.1.8). Catalysed by lipoyl synthase: lipA.

Reaction sequence 20:
1) L-Glutamate => gamma-L-Glutamyl-L-cysteine. ATP + L-Glutamate + L-Cysteine <=> ADP + Orthophosphate + gamma-L-Glutamyl-L-cysteine (R00894, EC 6.3.2.2). Catalysed by glutamate---cysteine ligase: gshA (ECIAI39_2878).
2) gamma-L-Glutamyl-L-cysteine => Glutathione. ATP + gamma-L-Glutamyl-L-cysteine + Glycine <=> ADP + Orthophosphate + Glutathione (R00497, EC 6.3.2.3). Catalysed by glutathione synthase: gshB (ECIAI39_3365).

Reaction sequence 21 (genes listed for only part of it):
1) Cob(II)yrinate a,c diamide => Adenosyl cobyrinate a,c diamide. 2 ATP + 2 Cob(II)yrinate a,c diamide + [Reduced NADPH---hemoprotein reductase] <=> 2 Triphosphate + 2 Adenosyl cobyrinate a,c diamide + [Oxidized NADPH---hemoprotein reductase] (R12184, EC 2.5.1.17). Catalysed by cob(I)alamin adenosyltransferase: ECIAI39_0696, btuR (ECIAI39_1608).
2) Adenosyl cobyrinate a,c diamide => Adenosyl cobyrinate hexaamide. Reaction R05225. No gene is listed for this step.
3) Adenosyl cobyrinate hexaamide => Adenosyl cobinamide. Reaction R07302. No gene is listed for this step.
4) Adenosyl cobinamide => Adenosyl cobinamide phosphate. Adenosyl cobinamide + ATP <=> Adenosyl cobinamide phosphate + ADP (R05221, EC 2.7.1.156). Catalysed by adenosylcobinamide kinase / adenosylcobinamide-phosphate guanylyltransferase: cobU (ECIAI39_1054). Alternatively: Adenosyl cobinamide + GTP <=> Adenosyl cobinamide phosphate + GDP (R06558, EC 2.7.1.156). Catalysed by adenosylcobinamide kinase / adenosylcobinamide-phosphate guanylyltransferase: cobU.
5) Adenosyl cobinamide phosphate => Adenosine-GDP-cobinamide. Adenosyl cobinamide phosphate + GTP <=> Adenosine-GDP-cobinamide + Diphosphate (R05222, EC 2.7.7.62). Catalysed by adenosylcobinamide kinase / adenosylcobinamide-phosphate guanylyltransferase: cobU.
6) New starting compound: Dimethylbenzimidazole => N1-(5-Phospho-alpha-D-ribosyl)-5,6-dimethylbenzimidazole. Nicotinate D-ribonucleotide + Dimethylbenzimidazole <=> Nicotinate + N1-(5-Phospho-alpha-D-ribosyl)-5,6-dimethylbenzimidazole + H+ (R04148, EC 2.4.2.21). Catalysed by nicotinate-nucleotide--dimethylbenzimidazole phosphoribosyltransferase: cobT (ECIAI39_1056).
7) N1-(5-Phospho-alpha-D-ribosyl)-5,6-dimethylbenzimidazole => alpha-Ribazole. N1-(5-Phospho-alpha-D-ribosyl)-5,6-dimethylbenzimidazole + H2O <=> alpha-Ribazole + Orthophosphate (R04594, EC 3.1.3.73). Catalysed by alpha-ribazole phosphatase: phpB (ECIAI39_0613).
8) Adenosine-GDP-cobinamide + alpha-Ribazole => Cobamide coenzyme. Cobamide coenzyme + GMP <=> Adenosine-GDP-cobinamide + alpha-Ribazole (R05223, EC 2.7.8.26). Catalysed by adenosylcobinamide-GDP ribazoletransferase: cobS (ECIAI39_1055).

Reaction sequence 22 (genes listed for only part of it):
1) Tetrahydrofolate => 5,10-Methylenetetrahydrofolate. 5,10-Methylenetetrahydrofolate + Glycine + H2O <=> Tetrahydrofolate + L-Serine (R00945, EC 2.1.2.1). Catalysed by glycine hydroxymethyltransferase: glyA (ECIAI39_2754).
2) 5,10-Methylenetetrahydrofolate <=> 5,10-Methenyltetrahydrofolate. 5,10-Methylenetetrahydrofolate + NADP+ <=> 5,10-Methenyltetrahydrofolate + NADPH (R01220, EC 1.5.1.5). Catalysed by methylenetetrahydrofolate dehydrogenase (NADP+) / methenyltetrahydrofolate cyclohydrolase: folD (ECIAI39_0494).
3) 5,10-Methenyltetrahydrofolate <=> 10-Formyltetrahydrofolate. 5,10-Methenyltetrahydrofolate + H2O <=> 10-Formyltetrahydrofolate + H+ (R01655, EC 3.5.4.9). Catalysed by methylenetetrahydrofolate dehydrogenase (NADP+) / methenyltetrahydrofolate cyclohydrolase: folD.
4) 10-Formyltetrahydrofolate => Tetrahydrofolate. Reaction R00943. No gene is listed for this step.

Further reactions:
  Coproporphyrin III => Fe-coproporphyrin III. Fe-coproporphyrin III + 2 H+ <=> Coproporphyrin III + Fe2+ (R11329, EC 4.99.1.9). Catalysed by protoporphyrin/coproporphyrin ferrochelatase: hemH.
  D-Fructose 6-phosphate => D-Mannose 6-phosphate. D-Mannose 6-phosphate <=> D-Fructose 6-phosphate (R00772, EC 5.3.1.8). Catalysed by mannose-6-phosphate isomerase: manA (ECIAI39_1445).
  D-Glucose 1-phosphate => UDP-glucose. UTP + D-Glucose 1-phosphate <=> Diphosphate + UDP-glucose (R00289, EC 2.7.7.9). Catalysed by UTP--glucose-1-phosphate uridylyltransferase: galF (ECIAI39_0973), galU (ECIAI39_1571).
  UDP-glucose => UDP-glucuronate. UDP-glucose + H2O + 2 NAD+ <=> UDP-glucuronate + 2 NADH + 2 H+ (R00286, EC 1.1.1.22). Catalysed by UDPglucose 6-dehydrogenase: ugd (ECIAI39_0990).
  beta-D-Glucuronoside => D-Glucuronate. H2O + beta-D-Glucuronoside <=> D-Glucuronate + Alcohol (R01478, EC 3.2.1.31). Catalysed by beta-glucuronidase: uidA (ECIAI39_1441).
  Thiamin monophosphate => Thiamine. Thiamin monophosphate + H2O <=> Thiamine + Orthophosphate (R02135, EC 3.1.3.1). Catalysed by alkaline phosphatase: phoA.
  8-Amino-7-(carboxyamino)nonanoate => Dethiobiotin. 8-Amino-7-(carboxyamino)nonanoate + ATP <=> Dethiobiotin + ADP + Orthophosphate (R12934, EC 6.3.3.3). Catalysed by dethiobiotin synthetase: bioD, ynfK.
  Chorismate => 4-Amino-4-deoxychorismate. Chorismate + L-Glutamine <=> 4-Amino-4-deoxychorismate + L-Glutamate (R01716, EC 2.6.1.85). Catalysed by para-aminobenzoate synthetase component II: pabA (ECIAI39_3844); para-aminobenzoate synthetase component I: pabB (ECIAI39_1240).
  4-Amino-4-deoxychorismate => 4-Aminobenzoate. 4-Amino-4-deoxychorismate <=> 4-Aminobenzoate + Pyruvate (R05553, EC 4.1.3.38). Catalysed by 4-amino-4-deoxychorismate lyase: pabC (ECIAI39_2065).
  Phylloquinone => Phylloquinol. Phylloquinone + NADH + H+ <=> Phylloquinol + NAD+ (R03816, EC 1.6.5.2). Catalysed by NAD(P)H dehydrogenase (quinone): wrbA (ECIAI39_2150); NAD(P)H dehydrogenase (quinone): ytfG (ECIAI39_4683).
  Heme => Heme O. Heme + H2O + trans,trans-Farnesyl diphosphate <=> Heme O + Diphosphate (R07411, EC 2.5.1.141). Catalysed by heme o synthase: cyoE (ECIAI39_0245).
  GTP => 7,8-Dihydroneopterin 3'-triphosphate. GTP + H2O <=> 7,8-Dihydroneopterin 3'-triphosphate + Formate (R00424, EC 3.5.4.16). Catalysed by GTP cyclohydrolase IA: folE.
  7,8-Dihydroneopterin 3'-triphosphate => 6-Pyruvoyltetrahydropterin. 7,8-Dihydroneopterin 3'-triphosphate <=> 6-Pyruvoyltetrahydropterin + Triphosphate (R04286, EC 4.2.3.12). Catalysed by 6-pyruvoyltetrahydropterin/6-carboxytetrahydropterin synthase: ygcM (ECIAI39_2947).
  4-Methyl-5-(2-phosphooxyethyl)thiazole + 4-Amino-5-hydroxymethyl-2-methylpyrimidine diphosphate => Thiamin monophosphate. 4-Amino-5-hydroxymethyl-2-methylpyrimidine diphosphate + 4-Methyl-5-(2-phosphooxyethyl)thiazole <=> Diphosphate + Thiamin monophosphate (R03223, EC 2.5.1.3). Catalysed by thiamine-phosphate pyrophosphorylase: thiE.
  Menaquinone => Menaquinol. Menaquinone + H+ + NADH <=> Menaquinol + NAD+ (R02964, EC 1.6.5.2). Catalysed by NAD(P)H dehydrogenase (quinone): wrbA; NAD(P)H dehydrogenase (quinone): ytfG.
  NAD+ => NADP+. ATP + NAD+ <=> ADP + NADP+ (R00104, EC 2.7.1.23). Catalysed by NAD+ kinase: yfjB (ECIAI39_2818).
  Dihydrofolate <=> Folate. Dihydrofolate + NAD+ <=> Folate + NADH + H+ (R02235, EC 1.5.1.3). Catalysed by dihydrofolate reductase: folA.
  Folate => Tetrahydrofolate. Tetrahydrofolate + 2 NAD+ <=> Folate + 2 NADH + 2 H+ (R00937, EC 1.5.1.3). Catalysed by dihydrofolate reductase: folA.
  Tetrahydrofolate <=> THF-L-glutamate. ATP + Tetrahydrofolate + L-Glutamate <=> ADP + Orthophosphate + THF-L-glutamate (R00942, EC 6.3.2.17). Catalysed by dihydrofolate synthase / folylpolyglutamate synthase: folC.
  Folate => Tetrahydrofolate. Tetrahydrofolate + 2 NADP+ <=> Folate + 2 NADPH + 2 H+ (R00940, EC 1.5.1.3). Catalysed by dihydrofolate reductase: folA.
  Dihydrofolate <=> Folate. Dihydrofolate + NADP+ <=> Folate + NADPH + H+ (R02236, EC 1.5.1.3). Catalysed by dihydrofolate reductase: folA.
  4-Amino-5-hydroxymethyl-2-methylpyrimidine => 4-Amino-2-methyl-5-(phosphooxymethyl)pyrimidine. ATP + 4-Amino-5-hydroxymethyl-2-methylpyrimidine <=> ADP + 4-Amino-2-methyl-5-(phosphooxymethyl)pyrimidine (R03471, EC 2.7.1.49). Catalysed by hydroxymethylpyrimidine/phosphomethylpyrimidine kinase: thiD.
  5-(2-Hydroxyethyl)-4-methylthiazole => 4-Methyl-5-(2-phosphooxyethyl)thiazole. ATP + 5-(2-Hydroxyethyl)-4-methylthiazole <=> ADP + 4-Methyl-5-(2-phosphooxyethyl)thiazole (R04448, EC 2.7.1.50). Catalysed by hydroxyethylthiazole kinase: thiM (ECIAI39_0913).
  Enzyme N6-(dihydrolipoyl)lysine <=> Enzyme N6-(lipoyl)lysine. Enzyme N6-(dihydrolipoyl)lysine + NAD+ <=> Enzyme N6-(lipoyl)lysine + NADH + H+ (R07618, EC 1.8.1.4). Catalysed by dihydrolipoyl dehydrogenase: lpd (ECIAI39_0116).
  Pyridoxal <=> Pyridoxal phosphate. ATP + Pyridoxal <=> ADP + Pyridoxal phosphate (R00174, EC 2.7.1.35). Catalysed by pyridoxine kinase: pdxY (ECIAI39_1419), pdxK (ECIAI39_2564).
  L-Methionine => S-Adenosyl-L-methionine. Orthophosphate + Diphosphate + S-Adenosyl-L-methionine <=> ATP + L-Methionine + H2O (R00177, EC 2.5.1.6). Catalysed by S-adenosylmethionine synthetase: metK (ECIAI39_3360).
  Nicotinamide => Nicotinate. Nicotinamide + H2O <=> Nicotinate + Ammonia (R01268, EC 3.5.1.19). Catalysed by nicotinamidase/pyrazinamidase: pncA (ECIAI39_1287).
  Nicotinate => Nicotinate D-ribonucleotide. Nicotinate D-ribonucleotide + Diphosphate + ADP + Orthophosphate <=> Nicotinate + 5-Phospho-alpha-D-ribose 1-diphosphate + ATP + H2O + H+ (R01724, EC 6.3.4.21). Catalysed by nicotinate phosphoribosyltransferase: pncB (ECIAI39_2216).
  Cob(I)alamin => Cobamide coenzyme. ATP + Cob(I)alamin <=> Triphosphate + Cobamide coenzyme (R01492, EC 2.5.1.154, 2.5.1.17). Catalysed by ethanolamine utilization cobalamin adenosyltransferase: eutT (ECIAI39_2596); cob(I)alamin adenosyltransferase: ECIAI39_0696, btuR.
  Pyridoxine <=> Pyridoxine phosphate. ATP + Pyridoxine <=> ADP + Pyridoxine phosphate (R01909, EC 2.7.1.35). Catalysed by pyridoxine kinase: pdxY, pdxK.
  L-Cysteine => [Enzyme]-S-sulfanylcysteine. [Enzyme]-cysteine + L-Cysteine <=> [Enzyme]-S-sulfanylcysteine + L-Alanine (R07460, EC 2.8.1.7). Catalysed by cysteine desulfurase: iscS (ECIAI39_2731).
  Octanoic acid => [Lipoyl-carrier protein E2]-N6-octanoyl-L-lysine. ATP + Octanoic acid + Lipoyl-carrier protein E2 <=> [Lipoyl-carrier protein E2]-N6-octanoyl-L-lysine + AMP + Diphosphate (R12429, EC 6.3.1.20). Catalysed by lipoate---protein ligase: lplA (ECIAI39_4918).
  7,8-Dihydrobiopterin => Tetrahydrobiopterin. Tetrahydrobiopterin + NADP+ <=> 7,8-Dihydrobiopterin + NADPH + H+ (R11765, EC 1.5.1.3). Catalysed by dihydrofolate reductase: folA.
  THF-polyglutamate <=> THF-polyglutamate. ATP + THF-polyglutamate(n) + L-Glutamate <=> ADP + Orthophosphate + THF-polyglutamate(n+1) (R04241, EC 6.3.2.17). Catalysed by dihydrofolate synthase / folylpolyglutamate synthase: folC.

Other genes on the map:
  yhbT (ECIAI39_3654): putative lipid carrier protein [K24843]

Name of this pathway: Biosynthesis of cofactors - Escherichia coli O7:K1 IAI39 (ExPEC)
KEGG pathway ect01240

Modules complete in this genome:
  Riboflavin biosynthesis, plants and bacteria, GTP => riboflavin/FMN/FAD (M00125)
  Tetrahydrofolate biosynthesis, GTP => THF (M00126)
  Thiamine biosynthesis, prokaryotes, AIR (+ DXP/tyrosine) => TMP/TPP (M00127)
  Adenine ribonucleotide biosynthesis, IMP => ADP,ATP (M00049)
  De novo pyrimidine biosynthesis, glutamine (+ PRPP) => UMP (M00051)
  Pyrimidine ribonucleotide biosynthesis, UMP => UDP/UTP,CDP/CTP (M00052)
  NAD biosynthesis, aspartate => quinolinate => NAD (M00115)
  Menaquinone biosynthesis, chorismate (+ polyprenyl-PP) => menaquinol (M00116)
  Ubiquinone biosynthesis, prokaryotes, chorismate (+ polyprenyl-PP) => ubiquinol (M00117)
  Glutathione biosynthesis, glutamate => glutathione (M00118)
  Pantothenate biosynthesis, valine/L-aspartate => pantothenate (M00119)
  Coenzyme A biosynthesis, pantothenate => CoA (M00120)
  Heme biosynthesis, plants and bacteria, glutamate => heme (M00121)
  Biotin biosynthesis, pimeloyl-ACP/CoA => biotin (M00123)
  Pyridoxal phosphate biosynthesis, erythrose-4P => pyridoxal-P (M00124)
  Pimeloyl-ACP biosynthesis, BioC-BioH pathway, malonyl-ACP => pimeloyl-ACP (M00572)
  Siroheme biosynthesis, glutamyl-tRNA => siroheme (M00846)
  Lipoic acid biosynthesis, plants and bacteria, octanoyl-ACP => dihydrolipoyl-E2/H (M00881)
  Molybdenum cofactor biosynthesis, GTP => molybdenum cofactor (M00880)
  Ubiquinone biosynthesis, O2-independent, prokaryotes, chorismate (+ polyprenyl-PP) => ubiquinol (M00989)
